AGORA2 Campylobacter coli LMG 9853: Atrazine degradation
Organism: Campylobacter coli LMG 9853
4 reactions and 3 genes.

reaction | equation | compartment | EC | gene rule | PMID
biuret amidohydrolase | Biuret + H2O <-> Allophanate + Ammonium | cytosol | - | CCO81_RS05095 or def | -
Biuret amidohydrolase | Biuret + H2O + H+ <-> CO2 + Ammonium + Urea | cytosol | - | def or CCO81_RS05095 | -
4-(Ethylamino)-2-hydroxy-6-(isopropylamino)-1,3,5-triazine ethylaminohydrolase | H2O + H+ + Hydroxyatrazine <-> Ethylamine + N-Isopropylammelide | cytosol | - | WP_002780176.1 | -
4-(Ethylamino)-2-hydroxy-6-(isopropylamino)-1,3,5-triazine ethylaminohydrolase | 2-Chloro-4-hydroxy-6-amino-1,3,5-triazine + H2O <-> Hydrochloric Acid + Ammelide | cytosol | - | WP_002780176.1 | -